One subsystem of TBepimetabat3207Balanced (celawson87/reverseEcology), a genome-scale metabolic model of an organism or community that the file does not name: 3 reactions and 1 gene.

1. D-Fructose-1,6-bisphosphate D-glyceraldehyde-3-phosphate-lyase, EC 4.1.2.13
   D-fructose-1,6-bisphosphate ⇌ Glyceraldehyde3-phosphate + Glycerone-phosphate  (cytoplasm)
   Genes: kb|g.236056.CDS.1043

2. D-Fructose 1-phosphate D-glyceraldehyde-3-phosphate-lyase, EC 4.1.2.13
   D-fructose-1-phosphate ⇌ Glycerone-phosphate + D-Glyceraldehyde  (cytoplasm)
   Genes: kb|g.236056.CDS.1043

3. Sedoheptulose 1,7-bisphosphate D-glyceraldehyde-3-phosphate-lyase, EC 4.1.2.13
   Sedoheptulose 1,7-bisphosphate ⇌ Glycerone-phosphate + D-Erythrose4-phosphate  (cytoplasm)
   Genes: kb|g.236056.CDS.1043

Subsystem: Hexitol degradation|Calvin-Benson cycle|Formaldehyde assimilation: Ribulose monophosphate pathway|Glycolysis and Gluconeogenesis